Microbial metabolism in diverse environments - Bacillus megaterium WSH-002 (part 2 of 2)
KEGG pathway bmh01120
Organism: Bacillus megaterium WSH-002 (Prokaryotes > Bacteria > Bacilli > Priestia)
The steps and any description are KEGG's general ones. This genome's genes are matched to them by orthology.

Further reactions
Glycolate <=> Glyoxylate. Glycolate + NAD+ <=> Glyoxylate + NADH + H+ (R00717, EC 1.1.1.26). Catalysed by glyoxylate reductase: BMWSH_0298, BMWSH_1658.
Succinate <=> Succinyl-CoA. Succinyl-CoA + Acetate <=> Acetyl-CoA + Succinate (R10343, EC 2.8.3.18). Catalysed by succinyl-CoA:acetate CoA-transferase: BMWSH_2492.
(S)-Malate <=> Glyoxylate. (S)-Malate + CoA <=> Acetyl-CoA + H2O + Glyoxylate (R00472, EC 2.3.3.9). Catalysed by malate synthase: BMWSH_2316.
Pyruvate <=> Phosphoenolpyruvate. ATP + Pyruvate <=> ADP + Phosphoenolpyruvate (R00200, EC 2.7.1.40). Catalysed by pyruvate kinase: pyk (BMWSH_0476), pykA1 (BMWSH_3684).
Phosphoenolpyruvate <=> 3-Phosphonopyruvate (R00661, EC 5.4.2.9). Catalysed by phosphoenolpyruvate phosphomutase: BMWSH_4464.
3-Phosphonopyruvate <=> Phosphonoacetaldehyde. 3-Phosphonopyruvate <=> Phosphonoacetaldehyde + CO2 (R04053, EC 4.1.1.82). Catalysed by phosphonopyruvate decarboxylase: ppd (BMWSH_4463).
Pyruvate <=> Acetyl-CoA. Pyruvate + CoA + NAD+ <=> Acetyl-CoA + CO2 + NADH + H+ (R00209, EC 1.2.1.104). Catalysed by pyruvate dehydrogenase E1 component subunit alpha: pdhA (BMWSH_3884); pyruvate dehydrogenase E1 component subunit beta: pdhB (BMWSH_3883); dihydrolipoyl dehydrogenase: lpdV (BMWSH_0795), acoL (BMWSH_3375), pdhD (BMWSH_3881); pyruvate dehydrogenase E2 component (dihydrolipoyllysine-residue acetyltransferase): acoC (BMWSH_3376), pdhC (BMWSH_3882).
Succinate semialdehyde <=> Succinate. Succinate semialdehyde + NAD+ + H2O <=> Succinate + NADH + H+ (R00713, EC 1.2.1.16). Catalysed by succinate-semialdehyde dehydrogenase / glutarate-semialdehyde dehydrogenase: BMWSH_1157, gabD.
Succinate semialdehyde <=> Succinate. Succinate semialdehyde + NADP+ + H2O <=> Succinate + NADPH + H+ (R00714, EC 1.2.1.16, 1.2.1.79). Catalysed by succinate-semialdehyde dehydrogenase / glutarate-semialdehyde dehydrogenase: BMWSH_1157, gabD.
(S)-3-Hydroxybutanoyl-CoA <=> Acetoacetyl-CoA. (S)-3-Hydroxybutanoyl-CoA + NADP+ <=> Acetoacetyl-CoA + NADPH + H+ (R01976, EC 1.1.1.157). Catalysed by 3-hydroxybutyryl-CoA dehydrogenase: mmgB, hbd3.
L-Glutamate <=> L-Glutamine. 2 L-Glutamate + NADP+ <=> L-Glutamine + 2-Oxoglutarate + NADPH + H+ (R00114, EC 1.4.1.13). Catalysed by glutamate synthase (NADPH) large chain: gltA; glutamate synthase (NADPH) small chain: gltD.
L-Glutamate <=> 2-Oxoglutarate. L-Glutamate + NAD+ + H2O <=> 2-Oxoglutarate + Ammonia + NADH + H+ (R00243, EC 1.4.1.2). Catalysed by glutamate dehydrogenase: gudB (BMWSH_0878), rocG (BMWSH_2782).
2-Oxoglutarate <=> Succinyl-CoA. 2-Oxoglutarate + CoA + NAD+ <=> Succinyl-CoA + CO2 + NADH + H+ (R08549, EC 1.2.1.105). Catalysed by 2-oxoglutarate dehydrogenase E1 component: sucA (BMWSH_2278); dihydrolipoyl dehydrogenase: lpdV, acoL, pdhD; 2-oxoglutarate dehydrogenase E2 component (dihydrolipoamide succinyltransferase): odhB (BMWSH_2279).
L-Glutamate <=> 4-Aminobutanoate. L-Glutamate <=> 4-Aminobutanoate + CO2 (R00261, EC 4.1.1.15). Catalysed by glutamate decarboxylase: BMWSH_2746.
4-Aminobutanoate <=> Succinate semialdehyde. 4-Aminobutanoate + 2-Oxoglutarate <=> Succinate semialdehyde + L-Glutamate (R01648, EC 2.6.1.19). Catalysed by 4-aminobutyrate aminotransferase: BMWSH_2861, BMWSH_4168, gabT (BMWSH_4298); 4-aminobutyrate aminotransferase / (S)-3-amino-2-methylpropionate transaminase / 5-aminovalerate transaminase: Aminotransferase.
L-Glutamyl-tRNA(Glu) <=> (S)-4-Amino-5-oxopentanoate. L-Glutamyl-tRNA(Glu) + NADPH + H+ <=> (S)-4-Amino-5-oxopentanoate + tRNA(Glu) + NADP+ (R04109, EC 1.2.1.70). Catalysed by glutamyl-tRNA reductase: hemA (BMWSH_0565).
(S)-4-Amino-5-oxopentanoate <=> 5-Aminolevulinate. 5-Aminolevulinate <=> (S)-4-Amino-5-oxopentanoate (R02272, EC 5.4.3.8). Catalysed by glutamate-1-semialdehyde 2,1-aminomutase: hemL (BMWSH_0570), gsaB (BMWSH_4816).
5-Aminolevulinate <=> Porphobilinogen. 2 5-Aminolevulinate <=> Porphobilinogen + 2 H2O (R00036, EC 4.2.1.24). Catalysed by porphobilinogen synthase: hemB (BMWSH_0569).
Porphobilinogen <=> Hydroxymethylbilane. 4 Porphobilinogen + H2O <=> Hydroxymethylbilane + 4 Ammonia (R00084, EC 2.5.1.61). Catalysed by hydroxymethylbilane synthase: hemC (BMWSH_0567).
Hydroxymethylbilane <=> Uroporphyrinogen III. Hydroxymethylbilane <=> Uroporphyrinogen III + H2O (R03165, EC 4.2.1.75). Catalysed by uroporphyrinogen-III synthase: BMWSH_0568, hemD (BMWSH_2728).
Uroporphyrinogen III <=> Precorrin 2. 2 S-Adenosyl-L-methionine + Uroporphyrinogen III <=> 2 S-Adenosyl-L-homocysteine + Precorrin 2 (R03194, EC 2.1.1.107). Catalysed by uroporphyrin-III C-methyltransferase: BMWSH_0345, BMWSH_2600, cysG (BMWSH_4087).
Isocitrate <=> Glyoxylate. Isocitrate <=> Succinate + Glyoxylate (R00479, EC 4.1.3.1). Catalysed by isocitrate/methylisocitrate lyase: aceA.
3-Phospho-D-glycerate <=> 3-Phosphonooxypyruvate. 3-Phospho-D-glycerate + NAD+ <=> 3-Phosphonooxypyruvate + NADH + H+ (R01513, EC 1.1.1.95). Catalysed by D-3-phosphoglycerate dehydrogenase / 2-oxoglutarate reductase: serA (BMWSH_0866), BMWSH_2815.
D-Glyceraldehyde 3-phosphate <=> 3-Phospho-D-glycerate. D-Glyceraldehyde 3-phosphate + NADP+ + H2O <=> 3-Phospho-D-glycerate + NADPH + H+ (R01058, EC 1.2.1.9). Catalysed by glyceraldehyde-3-phosphate dehydrogenase (NADP+): gapN (BMWSH_3402).
Glycerone phosphate <=> Methylglyoxal. Glycerone phosphate <=> Methylglyoxal + Orthophosphate (R01016, EC 4.2.3.3). Catalysed by methylglyoxal synthase: mgsA (BMWSH_3845).
D-Ribose 5-phosphate <=> 5-Phospho-alpha-D-ribose 1-diphosphate. ATP + D-Ribose 5-phosphate <=> AMP + 5-Phospho-alpha-D-ribose 1-diphosphate (R01049, EC 2.7.6.1). Catalysed by ribose-phosphate pyrophosphokinase: prs (BMWSH_5160).
D-Lysine <=> 6-Amino-2-oxohexanoate. D-Lysine + 2-Oxo acid <=> 6-Amino-2-oxohexanoate + D-Amino acid (R02851, EC 2.6.1.21). Catalysed by D-alanine transaminase: dat (BMWSH_1186).
L-Serine <=> O-Acetyl-L-serine. L-Serine + Acetyl-CoA <=> O-Acetyl-L-serine + CoA (R00586, EC 2.3.1.30). Catalysed by serine O-acetyltransferase: cysE (BMWSH_5120).
Hydrogen sulfide + O-Acetyl-L-serine <=> Acetate + L-Cysteine. O-Acetyl-L-serine + Hydrogen sulfide <=> L-Cysteine + Acetate (R00897, EC 2.5.1.47). Catalysed by cysteine synthase: ytkP (BMWSH_0407), cysK1 (BMWSH_5137).
L-Serine <=> 5,10-Methylenetetrahydromethanopterin. L-Serine + 5,6,7,8-Tetrahydromethanopterin <=> 5,10-Methylenetetrahydromethanopterin + Glycine + H2O (R09099, EC 2.1.2.1). Catalysed by glycine hydroxymethyltransferase: glyA.
2-Phospho-D-glycerate <=> 3-Phospho-D-glycerate (R01518, EC 5.4.2.11, 5.4.2.12). Catalysed by 2,3-bisphosphoglycerate-dependent phosphoglycerate mutase: gpmA (BMWSH_1407), gpm (BMWSH_4679); 2,3-bisphosphoglycerate-independent phosphoglycerate mutase: pgm (BMWSH_0227).
alpha-D-Glucose 6-phosphate <=> beta-D-Fructose 6-phosphate (R02740, EC 5.3.1.9). Catalysed by glucose-6-phosphate isomerase: pgi; glucose-6-phosphate isomerase, archaeal: pgiA.
3-Fumarylpyruvate <=> Fumarate + Pyruvate. 3-Fumarylpyruvate + H2O <=> Fumarate + Pyruvate (R01085, EC 3.7.1.20). Catalysed by fumarylpyruvate hydrolase: BMWSH_4394.
4-Hydroxybenzoate <=> Phenol. 4-Hydroxybenzoate <=> Phenol + CO2 (R01238, EC 4.1.1.61). Catalysed by vanillate/4-hydroxybenzoate decarboxylase subunit C: yclC (BMWSH_2580); flavin prenyltransferase: yclB (BMWSH_2579); vanillate/4-hydroxybenzoate decarboxylase subunit D: BMWSH_2581.
Formate <=> CO2. Formate + NAD+ <=> H+ + CO2 + NADH (R00519, EC 1.17.1.9). Catalysed by formate dehydrogenase major subunit: yrhE (BMWSH_0236).
2,3-Dihydroxytoluene <=> 2-Hydroxy-6-keto-2,4-heptadienoate. 2,3-Dihydroxytoluene + Oxygen <=> 2-Hydroxy-6-keto-2,4-heptadienoate (R04089, EC 1.13.11.2). Catalysed by catechol 2,3-dioxygenase: BMWSH_1250.
D-Gluconic acid <=> 6-Phospho-D-gluconate. ATP + D-Gluconic acid <=> ADP + 6-Phospho-D-gluconate (R01737, EC 2.7.1.12). Catalysed by gluconokinase: gntK (BMWSH_4498).
2-Dehydro-3-deoxy-D-gluconate <=> (4S)-4,6-Dihydroxy-2,5-dioxohexanoate. 2-Dehydro-3-deoxy-D-gluconate + NAD+ <=> (4S)-4,6-Dihydroxy-2,5-dioxohexanoate + NADH + H+ (R01542, EC 1.1.1.127). Catalysed by 2-dehydro-3-deoxy-D-gluconate 5-dehydrogenase: BMWSH_2373.
L-Aspartate 4-semialdehyde <=> (2S,4S)-4-Hydroxy-2,3,4,5-tetrahydrodipicolinate. L-Aspartate 4-semialdehyde + Pyruvate <=> (2S,4S)-4-Hydroxy-2,3,4,5-tetrahydrodipicolinate + H2O (R10147, EC 4.3.3.7). Catalysed by 4-hydroxy-tetrahydrodipicolinate synthase: dapA (BMWSH_1090).
3-Hydroxypimeloyl-CoA <=> 3-Oxopimeloyl-CoA. 3-Hydroxypimeloyl-CoA + NAD+ <=> 3-Oxopimeloyl-CoA + NADH + H+ (R05305, EC 1.1.1.35). Catalysed by 3-hydroxyacyl-CoA dehydrogenase: BMWSH_0267.
3-Oxopimeloyl-CoA <=> Glutaryl-CoA. 3-Oxopimeloyl-CoA + CoA <=> Glutaryl-CoA + Acetyl-CoA (R05586, EC 2.3.1.16). Catalysed by acetyl-CoA acyltransferase: acaB.
5-Hydroxyisourate <=> 5-Hydroxy-2-oxo-4-ureido-2,5-dihydro-1H-imidazole-5-carboxylate. 5-Hydroxyisourate + H2O <=> 5-Hydroxy-2-oxo-4-ureido-2,5-dihydro-1H-imidazole-5-carboxylate (R06601, EC 3.5.2.17). Catalysed by 5-hydroxyisourate hydrolase: BMWSH_2687.
(S)-Allantoin <=> Allantoate. (S)-Allantoin + H2O <=> Allantoate (R02425, EC 3.5.2.5). Catalysed by allantoinase: pucH (BMWSH_3217).
Urea <=> HCO3- + Ammonia. Urea + 2 H2O <=> HCO3- + 2 Ammonia (R13420, EC 3.5.1.5). Catalysed by urease subunit alpha: ureC (BMWSH_2222); urease subunit beta: ureB (BMWSH_2221); urease subunit gamma: ureA (BMWSH_2220).
Ammonia <=> L-Glutamine. ATP + L-Glutamate + Ammonia <=> ADP + Orthophosphate + L-Glutamine (R00253, EC 6.3.1.2). Catalysed by glutamine synthetase: glnA (BMWSH_1129).
Allantoate <=> (S)-Ureidoglycine. Allantoate + H2O <=> (S)-Ureidoglycine + Ammonia + CO2 (R02423, EC 3.5.3.9). Catalysed by allantoate deiminase: yurH (BMWSH_2173).
Urate <=> 5-Hydroxyisourate. Urate + NADH + H+ + Oxygen <=> 5-Hydroxyisourate + NAD+ + H2O (R09514, EC 1.14.13.113). Catalysed by FAD-dependent urate hydroxylase: BMWSH_3382.
Acrylic acid <=> Acrylamide. Acrylic acid + Ammonia <=> Acrylamide + H2O (R05551, EC 3.5.1.4). Catalysed by amidase: ataMI1 (BMWSH_4207).
3'-Phosphoadenylyl sulfate <=> Adenylyl sulfate. 3'-Phosphoadenylyl sulfate + H2O <=> Adenylyl sulfate + Orthophosphate (R00508, EC 3.1.3.7). Catalysed by bifunctional oligoribonuclease and PAP phosphatase NrnA: BMWSH_0468.
O-Succinyl-L-homoserine + Hydrogen sulfide <=> L-Homocysteine + Succinate (R01288, EC 2.5.1.48). Catalysed by cystathionine gamma-synthase: BMWSH_3372, BMWSH_3814.
Thiosulfate <=> Sulfite. Thiosulfate + Cyanide ion <=> Sulfite + Thiocyanate (R01931, EC 2.8.1.1). Catalysed by thiosulfate/3-mercaptopyruvate sulfurtransferase: BMWSH_3310.
Parapyruvate <=> Pyruvate. Parapyruvate <=> 2 Pyruvate (R00008, EC 4.1.3.17). Catalysed by 4-hydroxy-4-methyl-2-oxoglutarate aldolase: BMWSH_2947.
D-Glucose 1-phosphate <=> UDP-glucose. UTP + D-Glucose 1-phosphate <=> Diphosphate + UDP-glucose (R00289, EC 2.7.7.9). Catalysed by UTP--glucose-1-phosphate uridylyltransferase: galU (BMWSH_0148), yngB (BMWSH_3139), BMWSH_3719.
UDP-glucose <=> UDP-glucuronate. UDP-glucose + H2O + 2 NAD+ <=> UDP-glucuronate + 2 NADH + 2 H+ (R00286, EC 1.1.1.22). Catalysed by UDPglucose 6-dehydrogenase: ugd (BMWSH_4111).
4-Carboxy-4-hydroxy-2-oxoadipate <=> Pyruvate + Oxaloacetate. 4-Carboxy-4-hydroxy-2-oxoadipate <=> Oxaloacetate + Pyruvate (R00350, EC 4.1.3.17). Catalysed by 4-hydroxy-4-methyl-2-oxoglutarate aldolase: BMWSH_2947.
Ethanol <=> Acetaldehyde. Ethanol + NADP+ <=> Acetaldehyde + NADPH + H+ (R00746, EC 1.1.1.2). Catalysed by alcohol dehydrogenase (NADP+): adhA (BMWSH_1714).
D-Fructose 1-phosphate <=> Glycerone phosphate. D-Fructose 1-phosphate <=> Glycerone phosphate + D-Glyceraldehyde (R02568, EC 4.1.2.13). Catalysed by fructose-bisphosphate aldolase, class II: fbaA.
alpha-D-Glucose <=> beta-D-Glucose (R01602, EC 5.1.3.3). Catalysed by aldose 1-epimerase: galM (BMWSH_3396).
beta-D-Glucose <=> D-Glucono-1,5-lactone. beta-D-Glucose + NAD+ <=> D-Glucono-1,5-lactone + NADH + H+ (R01520, EC 1.1.1.47). Catalysed by glucose 1-dehydrogenase: BMWSH_1813, BMWSH_4190, gdh (BMWSH_4406).
beta-D-Glucose <=> D-Glucono-1,5-lactone. beta-D-Glucose + NADP+ <=> D-Glucono-1,5-lactone + NADPH + H+ (R01521, EC 1.1.1.47). Catalysed by glucose 1-dehydrogenase: BMWSH_1813, BMWSH_4190, gdh.
beta-D-Glucose <=> beta-D-Glucose 6-phosphate. ATP + beta-D-Glucose <=> ADP + beta-D-Glucose 6-phosphate (R01600, EC 2.7.1.2). Catalysed by glucokinase: glcK (BMWSH_0734).
alpha-D-Glucose <=> alpha-D-Glucose 6-phosphate. ATP + alpha-D-Glucose <=> ADP + alpha-D-Glucose 6-phosphate (R01786, EC 2.7.1.2). Catalysed by glucokinase: glcK.
D-Glucose 1-phosphate <=> alpha-D-Glucose 6-phosphate (R00959, EC 5.4.2.2). Catalysed by phosphoglucomutase: BMWSH_4109, yhxB (BMWSH_4698).
myo-Inositol <=> 2,4,6/3,5-Pentahydroxycyclohexanone. myo-Inositol + NAD+ <=> 2,4,6/3,5-Pentahydroxycyclohexanone + NADH + H+ (R01183, EC 1.1.1.18). Catalysed by myo-inositol 2-dehydrogenase / D-chiro-inositol 1-dehydrogenase: iolG (BMWSH_4752).
3D-3,5/4-Trihydroxycyclohexane-1,2-dione <=> 5-Deoxy-D-glucuronate. 3D-3,5/4-Trihydroxycyclohexane-1,2-dione + H2O <=> 5-Deoxy-D-glucuronate (R08603, EC 3.7.1.22). Catalysed by 3D-(3,5/4)-trihydroxycyclohexane-1,2-dione acylhydrolase (decyclizing): BMWSH_4750.
5-Deoxy-D-glucuronate <=> 2-Deoxy-5-keto-D-gluconic acid (R08503, EC 5.3.1.30). Catalysed by 5-deoxy-glucuronate isomerase: iolB (BMWSH_4745).
Benzoyl phosphate <=> Benzoate. Benzoyl phosphate + H2O <=> Benzoate + Orthophosphate (R01421, EC 3.6.1.7). Catalysed by acylphosphatase: yflL (BMWSH_3031).
D-Glucuronate <=> D-Fructuronate (R01482, EC 5.3.1.12). Catalysed by glucuronate isomerase: BMWSH_1755, uxaC.
L-Homoserine <=> O-Phospho-L-homoserine. ATP + L-Homoserine <=> ADP + O-Phospho-L-homoserine (R01771, EC 2.7.1.39). Catalysed by homoserine kinase: thrB (BMWSH_0301).
O-Phospho-L-homoserine <=> L-Threonine. O-Phospho-L-homoserine + H2O <=> L-Threonine + Orthophosphate (R01466, EC 4.2.3.1). Catalysed by threonine synthase: BMWSH_0300, thrC (BMWSH_1775).
L-Homoserine <=> L-Aspartate 4-semialdehyde. L-Homoserine + NAD+ <=> L-Aspartate 4-semialdehyde + NADH + H+ (R01773, EC 1.1.1.3). Catalysed by homoserine dehydrogenase: hom (BMWSH_0299).
L-Homoserine <=> L-Aspartate 4-semialdehyde. L-Homoserine + NADP+ <=> L-Aspartate 4-semialdehyde + NADPH + H+ (R01775, EC 1.1.1.3). Catalysed by homoserine dehydrogenase: hom.
L-Homoserine <=> O-Succinyl-L-homoserine. Succinyl-CoA + L-Homoserine <=> CoA + O-Succinyl-L-homoserine (R01777, EC 2.3.1.46). Catalysed by homoserine O-succinyltransferase/O-acetyltransferase: metA (BMWSH_3299).
(S)-Lactate <=> Pyruvate. (S)-Lactate + NAD+ <=> Pyruvate + NADH + H+ (R00703, EC 1.1.1.27). Catalysed by L-lactate dehydrogenase: ldh (BMWSH_4712).
4-Hydroxyphenylacetate <=> 3,4-Dihydroxyphenylacetate. 4-Hydroxyphenylacetate + Oxygen + NADH + H+ <=> 3,4-Dihydroxyphenylacetate + NAD+ + H2O (R02698, EC 1.14.14.9). Catalysed by 4-hydroxyphenylacetate 3-monooxygenase: pvcC (BMWSH_2819).
N-Succinyl-LL-2,6-diaminoheptanedioate <=> LL-2,6-Diaminoheptanedioate. N-Succinyl-LL-2,6-diaminoheptanedioate + H2O <=> Succinate + LL-2,6-Diaminoheptanedioate (R02734, EC 3.5.1.18). Catalysed by succinyl-diaminopimelate desuccinylase: Dipeptidase (BMWSH_0406).
LL-2,6-Diaminoheptanedioate <=> meso-2,6-Diaminoheptanedioate (R02735, EC 5.1.1.7). Catalysed by diaminopimelate epimerase: dapF (BMWSH_0307).
meso-2,6-Diaminoheptanedioate <=> L-Lysine. meso-2,6-Diaminoheptanedioate <=> L-Lysine + CO2 (R00451, EC 4.1.1.20). Catalysed by diaminopimelate decarboxylase: BMWSH_0849, lysA (BMWSH_2887).
D-Fructose <=> D-Fructose 1-phosphate. Protein N(pi)-phospho-L-histidine + D-Fructose <=> Protein histidine + D-Fructose 1-phosphate (R03232, EC 2.7.1.202). Catalysed by fructose PTS system EIIBC or EIIC component: BMWSH_3118.
2-Carboxy-2,5-dihydro-5-oxofuran-2-acetate <=> 2-Oxo-2,3-dihydrofuran-5-acetate. 2-Carboxy-2,5-dihydro-5-oxofuran-2-acetate <=> 2-Oxo-2,3-dihydrofuran-5-acetate + CO2 (R03470, EC 4.1.1.44). Catalysed by 4-carboxymuconolactone decarboxylase: BMWSH_0251.
3-Hydroxy-3-(4-methylpent-3-en-1-yl)glutaryl-CoA <=> 7-Methyl-3-oxo-6-octenoyl-CoA. 3-Hydroxy-3-(4-methylpent-3-en-1-yl)glutaryl-CoA <=> 7-Methyl-3-oxo-6-octenoyl-CoA + Acetate (R08090, EC 4.1.3.4). Catalysed by hydroxymethylglutaryl-CoA lyase: yngG (BMWSH_0824), mvaB (BMWSH_4267).
7-Methyl-3-oxo-6-octenoyl-CoA <=> 5-Methylhex-4-enoyl-CoA + Acetyl-CoA. 7-Methyl-3-oxo-6-octenoyl-CoA + CoA <=> 5-Methylhex-4-enoyl-CoA + Acetyl-CoA (R08091, EC 2.3.1.16). Catalysed by acetyl-CoA acyltransferase: acaB.
5-Methyl-3-oxo-4-hexenoyl-CoA <=> 3-Methylcrotonyl-CoA. 5-Methyl-3-oxo-4-hexenoyl-CoA + CoA <=> 3-Methylcrotonyl-CoA + Acetyl-CoA (R08095, EC 2.3.1.16). Catalysed by acetyl-CoA acyltransferase: acaB.
2-Aminoethylphosphonate <=> Phosphonoacetaldehyde. 2-Aminoethylphosphonate + Pyruvate <=> Phosphonoacetaldehyde + L-Alanine (R04152, EC 2.6.1.37). Catalysed by 2-aminoethylphosphonate-pyruvate transaminase: aepZ (BMWSH_4462).
O-Phospho-L-serine <=> 3-Phosphonooxypyruvate. O-Phospho-L-serine + 2-Oxoglutarate <=> 3-Phosphonooxypyruvate + L-Glutamate (R04173, EC 2.6.1.52). Catalysed by phosphoserine aminotransferase: serC (BMWSH_4651).
2,3,4,5-Tetrahydrodipicolinate <=> (2S,4S)-4-Hydroxy-2,3,4,5-tetrahydrodipicolinate. 2,3,4,5-Tetrahydrodipicolinate + NAD+ + H2O <=> (2S,4S)-4-Hydroxy-2,3,4,5-tetrahydrodipicolinate + NADH + H+ (R04198, EC 1.17.1.8). Catalysed by 4-hydroxy-tetrahydrodipicolinate reductase: dapB (BMWSH_3846).
2,3,4,5-Tetrahydrodipicolinate <=> (2S,4S)-4-Hydroxy-2,3,4,5-tetrahydrodipicolinate. 2,3,4,5-Tetrahydrodipicolinate + NADP+ + H2O <=> (2S,4S)-4-Hydroxy-2,3,4,5-tetrahydrodipicolinate + NADPH + H+ (R04199, EC 1.17.1.8). Catalysed by 4-hydroxy-tetrahydrodipicolinate reductase: dapB.
N-Succinyl-LL-2,6-diaminoheptanedioate <=> N-Succinyl-2-L-amino-6-oxoheptanedioate. N-Succinyl-LL-2,6-diaminoheptanedioate + 2-Oxoglutarate <=> N-Succinyl-2-L-amino-6-oxoheptanedioate + L-Glutamate (R04475, EC 2.6.1.17). Catalysed by acetylornithine/N-succinyldiaminopimelate aminotransferase: argD (BMWSH_4576).
3-Sulfocatechol <=> 2-Hydroxymuconate. 3-Sulfocatechol + Oxygen + H2O <=> 2-Hydroxymuconate + Sulfite (R07795, EC 1.13.11.2). Catalysed by catechol 2,3-dioxygenase: BMWSH_1250.
Parathion <=> Paraoxon. Parathion + [Reduced NADPH---hemoprotein reductase] + Oxygen <=> Paraoxon + [Oxidized NADPH---hemoprotein reductase] + Sulfur + H2O (R05259, EC 1.14.14.1). Catalysed by cytochrome P450 / NADPH-cytochrome P450 reductase: cypD (BMWSH_1945).
Chloroacetaldehyde <=> Chloroacetic acid. Chloroacetaldehyde + NAD+ + H2O <=> Chloroacetic acid + NADH + H+ (R05286, EC 1.2.1.3). Catalysed by aldehyde dehydrogenase (NAD+): BMWSH_1811, ywdH, dhaS, BMWSH_3664.
Chloroacetic acid <=> Glycolate. Chloroacetic acid + H2O <=> Glycolate + Hydrochloric acid (R05287, EC 3.8.1.2). Catalysed by 2-haloacid dehalogenase: yfnB (BMWSH_3677), Dehalogenase-like hydrolase (BMWSH_4234).
trans-3-Chloroallyl aldehyde <=> trans-3-Chloroacrylic acid. trans-3-Chloroallyl aldehyde + H2O <=> trans-3-Chloroacrylic acid + 2 H+ (R05237, EC 1.2.1.3). Catalysed by aldehyde dehydrogenase (NAD+): BMWSH_1811, ywdH, dhaS, BMWSH_3664.
cis-3-Chloroallyl aldehyde <=> cis-3-Chloroacrylic acid. cis-3-Chloroallyl aldehyde + H2O <=> cis-3-Chloroacrylic acid + 2 H+ (R05238, EC 1.2.1.3). Catalysed by aldehyde dehydrogenase (NAD+): BMWSH_1811, ywdH, dhaS, BMWSH_3664.
3-Vinylcatechol <=> 2-Hydroxy-6-oxoocta-2,4,7-trienoate. 3-Vinylcatechol + Oxygen <=> 2-Hydroxy-6-oxoocta-2,4,7-trienoate (R05404, EC 1.13.11.2). Catalysed by catechol 2,3-dioxygenase: BMWSH_1250.
Benzoylacetyl-CoA <=> Benzoyl-CoA. Benzoylacetyl-CoA + CoA <=> Benzoyl-CoA + Acetyl-CoA (R05506, EC 2.3.1.16). Catalysed by acetyl-CoA acyltransferase: acaB.
4-Chlorocatechol <=> 5-Chloro-2-hydroxymuconic semialdehyde. 4-Chlorocatechol + Oxygen <=> 5-Chloro-2-hydroxymuconic semialdehyde (R05406, EC 1.13.11.2). Catalysed by catechol 2,3-dioxygenase: BMWSH_1250.
Urea-1-carboxylate <=> CO2. Urea-1-carboxylate + H2O <=> 2 CO2 + 2 Ammonia (R00005, EC 3.5.1.54). Catalysed by allophanate hydrolase: BMWSH_4264.
2-Phenylacetamide <=> Phenylacetic acid. 2-Phenylacetamide + H2O <=> Phenylacetic acid + Ammonia (R02540, EC 3.5.1.4). Catalysed by amidase: ataMI1.
3-Hydroxy-5-oxohexanoate <=> 3-Hydroxy-5-oxohexanoyl-CoA. 3-Hydroxy-5-oxohexanoate + Acetyl-CoA <=> 3-Hydroxy-5-oxohexanoyl-CoA + Acetate (R07832, EC 2.8.3.8). Catalysed by acetate CoA/acetoacetate CoA-transferase alpha subunit: BMWSH_1182.
Benzamide <=> Benzoate. Benzamide + H2O <=> Benzoate + Ammonia (R05590, EC 3.5.1.4). Catalysed by amidase: ataMI1.
Trinitrotoluene <=> 4-Hydroxylamino-2,6-dinitrotoluene. Trinitrotoluene + 2 NADPH + 2 H+ <=> 4-Hydroxylamino-2,6-dinitrotoluene + 2 NADP+ + H2O (R08014, EC 1.-.-.-). Catalysed by N-ethylmaleimide reductase: BMWSH_2063.
Trinitrotoluene <=> 4-Hydroxylamino-2,6-dinitrotoluene. Trinitrotoluene + 2 NADH + 2 H+ <=> 4-Hydroxylamino-2,6-dinitrotoluene + 2 NAD+ + H2O (R08017, EC 1.-.-.-). Catalysed by N-ethylmaleimide reductase: BMWSH_2063.
Trinitrotoluene <=> 2-Hydroxylamino-4,6-dinitrotoluene. Trinitrotoluene + 2 NADH + 2 H+ <=> 2-Hydroxylamino-4,6-dinitrotoluene + 2 NAD+ + H2O (R08042, EC 1.-.-.-). Catalysed by N-ethylmaleimide reductase: BMWSH_2063.
L-Fucose <=> L-Fucono-1,5-lactone. L-Fucose + NAD+ <=> L-Fucono-1,5-lactone + NADH + H+ (R08926, EC 1.1.1.122). Catalysed by D-threo-aldose 1-dehydrogenase: fdh (BMWSH_1380).
1D-chiro-Inositol <=> 1-Keto-D-chiro-inositol. 1D-chiro-Inositol + NAD+ <=> 1-Keto-D-chiro-inositol + NADH + H+ (R09951, EC 1.1.1.369). Catalysed by myo-inositol 2-dehydrogenase / D-chiro-inositol 1-dehydrogenase: iolG.
scyllo-Inositol <=> 2,4,6/3,5-Pentahydroxycyclohexanone. scyllo-Inositol + NADP+ <=> 2,4,6/3,5-Pentahydroxycyclohexanone + NADPH + H+ (R09954, EC 1.1.1.371, 1.1.1.-). Catalysed by scyllo-inositol 2-dehydrogenase (NADP+): yvaA (BMWSH_2518); scyllo-inositol 2-dehydrogenase (NADP+): yulF (BMWSH_4256).
Methanesulfonic acid <=> Sulfite. Methanesulfonic acid + Reduced FMN + Oxygen <=> FMN + Sulfite + H2O + Formaldehyde (R10206, EC 1.14.14.34, 1.14.14.5). Catalysed by FMN reductase: ssuE (BMWSH_0538), BMWSH_3209; alkanesulfonate monooxygenase: BMWSH_0539, BMWSH_1672, BMWSH_2292, ssuD (BMWSH_4369).
3,24-Dioxocholest-4-en-26-oyl-CoA <=> 3-Oxochol-4-en-24-oyl-CoA. 3,24-Dioxocholest-4-en-26-oyl-CoA + CoA <=> 3-Oxochol-4-en-24-oyl-CoA + Propanoyl-CoA (R13467, EC 2.3.1.16). Catalysed by acetyl-CoA acyltransferase: acaB.
3,22-Dioxochol-4-en-24-oyl-CoA <=> 3-Oxopregnene-20-carboxyl-CoA. 3,22-Dioxochol-4-en-24-oyl-CoA + CoA <=> 3-Oxopregnene-20-carboxyl-CoA + Acetyl-CoA (R13471, EC 2.3.1.16). Catalysed by acetyl-CoA acyltransferase: acaB.
3-[(3aS,4S,5R,7aS)-5-Hydroxy-7a-methyl-1-oxooctahydro-1H-inden-4-yl]-3-oxopropanoyl-CoA <=> (3aS,4S,5R,7aS)-5-Hydroxy-7a-methyl-1-oxooctahydro-1H-indene-4-carboxyl-CoA + Acetyl-CoA. 3-[(3aS,4S,5R,7aS)-5-Hydroxy-7a-methyl-1-oxooctahydro-1H-inden-4-yl]-3-oxopropanoyl-CoA + CoA <=> (3aS,4S,5R,7aS)-5-Hydroxy-7a-methyl-1-oxooctahydro-1H-indene-4-carboxyl-CoA + Acetyl-CoA (R13479, EC 2.3.1.16). Catalysed by acetyl-CoA acyltransferase: acaB.
9-Carboxy-6-methyl-3,7-dioxononanoyl-CoA <=> 7-Carboxy-4-methyl-5-oxoheptanoyl-CoA. 9-Carboxy-6-methyl-3,7-dioxononanoyl-CoA + CoA <=> 7-Carboxy-4-methyl-5-oxoheptanoyl-CoA + Acetyl-CoA (R13483, EC 2.3.1.16). Catalysed by acetyl-CoA acyltransferase: acaB.
Guanidine <=> Carboxyguanidine. ATP + Guanidine + HCO3- <=> ADP + Orthophosphate + Carboxyguanidine (R13626, EC 6.3.4.26). Catalysed by urea/guanidine carboxylase: BMWSH_4263.

Modules complete in this genome
Formaldehyde assimilation, ribulose monophosphate pathway (M00345)
Pentose phosphate pathway (Pentose phosphate cycle) (M00004)
Pentose phosphate pathway, oxidative phase, glucose-6P => ribulose-5P (M00006)
Pentose phosphate pathway, non-oxidative phase, fructose-6P => ribose-5P (M00007)
Assimilatory sulfate reduction, sulfate => H2S (M00176)
Assimilatory nitrate reduction, nitrate => ammonia (M00531)
Phosphate acetyltransferase-acetate kinase pathway, acetyl-CoA => acetate (M00579)
Pentose phosphate pathway, archaea, fructose-6P => ribose-5P (M00580)
CAM (Crassulacean acid metabolism), dark (M00168)

Related pathways
Glycolysis / Gluconeogenesis; Citrate cycle (TCA cycle); Pentose phosphate pathway; Fructose and mannose metabolism; Ascorbate and aldarate metabolism; Purine metabolism; Glycine, serine and threonine metabolism; Lysine biosynthesis; Lysine degradation; Tyrosine metabolism; Phenylalanine metabolism; Chlorocyclohexane and chlorobenzene degradation; Benzoate degradation; Phosphonate and phosphinate metabolism; Inositol phosphate metabolism; Pyruvate metabolism; Dioxin degradation; Xylene degradation; Chloroalkane and chloroalkene degradation; Aminobenzoate degradation; Glyoxylate and dicarboxylate metabolism; Nitrotoluene degradation; Styrene degradation; Methane metabolism; Carbon fixation by Calvin cycle; Other carbon fixation pathways; Vitamin B6 metabolism; Nicotinate and nicotinamide metabolism; Atrazine degradation; Pinene, camphor and geraniol degradation; Nitrogen metabolism; Sulfur metabolism
